Unassigned in Adlercreutzia equolifaciens DSM 19450
Subsystem of AGORA2 Adlercreutzia equolifaciens DSM 19450, a genome-scale metabolic model of Adlercreutzia equolifaciens DSM 19450, version 2.01. It holds 4 reactions and 2 genes.

- ATP + H+ + Propionate → Propinol adenylate + Diphosphate in the cytosol. Propanoate:CoA ligase (AMP-forming) irreversible, encoded by g.210980.CDS.1617.
- Propinol adenylate + CoA ⇌ AMP + H+ + Propanoyl-CoA in the cytosol. Propinol Adenylate:Coa Ligase (AMP-Forming) Ec:6.2.1.17 Ec:6.2.1.1, encoded by g.210980.CDS.1617.
- Isocitrate + NADP+ ⇌ oxalatosuccinate(3-) + H+ + NADPH in the cytosol. Isocitrate:NADP+ Oxidoreductase (Decarboxylating) Ec:1.1.1.42, encoded by g.210980.CDS.548.
- oxalatosuccinate(3-) + H+ → 2-Oxoglutarate + CO2 in the cytosol. Oxalosuccinate:NADP+ Oxidoreductase (Decarboxylating) Ec:1.1.1.42, encoded by g.210980.CDS.548.